One subsystem of SRR9222338.asm1 (Gibbons-Lab/2021_microbiome_course_data), a genome-scale metabolic model of an organism or community that the file does not name: 3 reactions and 1 gene.
The model file names no subsystems; reactions are grouped by the subsystem or pathway that their identifiers have in BiGG, VMH, KEGG or MetaCyc, so a group may be only a fragment of its pathway.

1. Cellulose synthase  UDP forming
   H2O [cytosol] + 4 UDPglucose [cytosol] => Cellulose (n=4 repeating units) [periplasm] + 4 H+ [cytosol] + 4 UDP [cytosol]

2. Endo 1 4 D glucanase cellolose
   Cellulose (n=4 repeating units) + H2O => 2 Cellobiose  (periplasm)

3. Beta glucosidase  periplasmic
   Cellobiose + H2O => 2 D-Glucose  (periplasm)
   Genes: k79_129_22

Subsystem: Cell Envelope Biosynthesis, Cellulose Metabolism